Glutathione metabolism in Lactobacillus sp. UMNPBX14
Subsystem of Lactobacillus sp. UMNPBX14 (Tjmoutinho/Lactobacillus), a genome-scale metabolic model of Lactobacillus sp. UMNPBX14. It holds 3 reactions and 3 genes.
The model file names no subsystems; reactions are grouped by the subsystem or pathway that their identifiers have in BiGG, VMH, KEGG or MetaCyc, so a group may be only a fragment of its pathway.

1. L-cysteinylglycine dipeptidase, EC 3.4.11.1, 3.4.11.2, 3.4.11.23
   H2O + Cys-Gly ⇌ Glycine + L-Cysteine  (cytosol)
   Genes: 2042033_._3_._peg_._1789 or 2042033_._3_._peg_._456

2. glutathione gamma-glutamylaminopeptidase, EC 2.3.2.2, 3.4.19.13
   L-Glutamate + Cys-Gly → H2O + GSH  (cytosol)

3. Thiosulfate:thiol sulfurtransferase, EC 2.8.1.3
   2 GSH + H2S2O3 ⇌ H+ + Sulfite + Oxidized glutathione + H2S  (cytosol)
   Genes: 2042033_._3_._peg_._205

Genes: 2042033_._3_._peg_._1789, 2042033_._3_._peg_._456, 2042033_._3_._peg_._205